Model Exported from COBRA Toolbox (emilpaulitz/PCM): Fructose and mannose metabolism
Organism: an organism or community that the file does not name
11 reactions and 38 genes.

1. D-glyceraldehyde-3-phosphate aldose-ketose-isomerase (R01015), EC 5.3.1.1
   Glyceraldehyde 3-phosphate <-> Dihydroxyacetone phosphate  (chloroplast)
   Genes: LOC110897469 or LOC110923331 or lcl_NC_035449.2_prot_XP_022023148.1_2431

2. D-fructose 1-phosphate D-glyceraldehyde-3-phosphate-lyase (R02568), EC 4.1.2.13
   D-Fructose 1-phosphate <-> 2 H+, proton + Dihydroxyacetone phosphate + D-Glyceraldehyde  (chloroplast)
   Genes: LOC110899468 or LOC110909022 or LOC110915139 or LOC110915413 or LOC110925553 or lcl_NC_035439.2_prot_XP_022002053.1_1527 or lcl_NC_035439.2_prot_XP_035831602.1_1528 or lcl_NC_035446.2_prot_XP_022009721.1_1928 or lcl_NC_035448.2_prot_XP_022015474.1_4802 or lcl_NC_035448.2_prot_XP_022015802.1_4944 or lcl_NC_035449.2_prot_XP_022025174.1_4341

3. ATP:D-fructose-6-phosphate 1-phosphotransferase (R00756), EC 2.7.1.11
   Adenosine 5-triphosphate + H+, proton + D-Fructose 6-phosphate -> Adenosine 5-diphosphate + Fructose 1,6-bisphosphate  (chloroplast)
   Genes: LOC110872796 or LOC110915118 or lcl_NC_035440.2_prot_XP_021977362.1_1738 or lcl_NC_035444.2_prot_XP_022015447.1_3247

4. ATP:D-fructose 6-phosphotransferase (R00760), EC 2.7.1.1, 2.7.1.4
   Adenosine 5-triphosphate + H+, proton + D-Fructose -> Adenosine 5-diphosphate + D-Fructose 6-phosphate  (chloroplast)
   Genes: LOC110908920 or lcl_NC_035446.2_prot_XP_022009611.1_1791

5. ATP:D-fructose-6-phosphate 2-phosphotransferase (R13202), EC 2.7.1.105
   Adenosine 5-triphosphate + H+, proton + D-Fructose 6-phosphate -> Adenosine 5-diphosphate + beta-D-Fructose 2,6-bisphosphate  (chloroplast)
   Genes: Potri.014G145900 or Potri.005G037900 or Potri.001G279100 or Potri.009G073800
   Note: Evidence and GPR from Uniprot or BRENDA

6. GDP-L-fucose:NADP+ 4-oxidoreductase (3,5-epimerizing) (R05692), EC 1.1.1.271
   NADPH + H+, proton + GDP-4-dehydro-6-deoxy-D-mannose -> NADP+ + GDP-L-fucose  (chloroplast)
   Genes: lcl_NC_035441.2_prot_XP_021981955.1_1421
   Note: Imported from aragem model, gpr from Uniprot

7. ATP:L-fucose 1-phosphotransferase (R03161), EC 2.7.1.52
   Adenosine 5-triphosphate + H+, proton + L-Fucose -> Adenosine 5-diphosphate + L-Fucose 1-phosphate  (chloroplast)
   Genes: Potri.002G174800 or Potri.014G101400
   Note: Evidence and GPR from Uniprot or BRENDA

8. GDP:D-mannose-1-phosphate guanylyltransferase (R00883), EC 2.7.7.22
   Guanosine diphosphate + H+, proton + D-Mannose 1-phosphate -> Orthophosphate + GDP-mannose  (chloroplast)
   Genes: Potri.008G060100 or Potri.010G198800 or Potri.008G006700 or Potri.006G090300 or Potri.001G355600 or Potri.011G087200 or Potri.017G126100
   Note: Evidence and GPR from Uniprot or BRENDA

9. GDP-alpha-D-mannose 4,6-hydro-lyase (GDP-4-dehydro-alpha-D-rhamnose-forming); (R00888), EC 4.2.1.47
   GDP-mannose -> H2O, water + GDP-4-dehydro-6-deoxy-D-mannose  (chloroplast)
   Genes: Potri.005G116200 or Potri.007G013900
   Note: Evidence and GPR from Uniprot or BRENDA

10. D-mannose-6-phosphate aldose-ketose-isomerase (R00772), EC 5.3.1.8
   2 H+, proton + D-Mannose 6-phosphate -> D-Fructose 6-phosphate  (chloroplast)
   Genes: Potri.004G099100 or Potri.017G115500
   Note: Evidence and GPR from Uniprot or BRENDA

11. D-glucitol:NADP+ 1-oxidoreductase (R01787), EC 1.1.1.21
   NADP+ + D-Sorbitol -> NADPH + H+, proton + alpha-D-Glucose  (chloroplast)
   Genes: unknown gene
   Note: Evidence and GPR from Uniprot or BRENDA